Pyrimidine synthesis in Bacillus sonorensis L12
Subsystem of AGORA 1.03 Bacillus sonorensis L12, a genome-scale metabolic model of Bacillus sonorensis L12. It holds 24 reactions and 17 genes.

1. Carbamoyl-Phosphate Synthase (Glutamine-Hydrolysing) (CBPS), EC 6.3.5.5
   2 ATP + L-glutamine + Water + Bicarbonate => 2 ADP + Carbamoyl phosphate + L-glutamate(1-) + 2 proton + hydrogenphosphate  (cytosol)
   Genes: 1274524.3.peg.2434 or 1274524.3.peg.2435 or 1274524.3.peg.862 or 1274524.3.peg.863

2. aspartate carbamoyltransferase (ASPCT), EC 2.1.3.2
   L-aspartate(1-) + Carbamoyl phosphate => N-Carbamoyl-L-aspartate + proton + hydrogenphosphate  (cytosol)
   Genes: 1274524.3.peg.2437

3. Dihydroorotase (DHORTS), EC 3.5.2.3
   (S)-dihydroorotate + Water <=> N-Carbamoyl-L-aspartate + proton  (cytosol)
   Genes: 1274524.3.peg.2436

4. CTP Synthase (Glutamine) (CTPS2), EC 6.3.4.2
   ATP + L-glutamine + Water + UTP => ADP + CTP + L-glutamate(1-) + 2 proton + hydrogenphosphate  (cytosol)
   Genes: 1274524.3.peg.3773

5. dihydoorotic acid dehydrogenase (quinone8) (DHORD2)
   (S)-dihydroorotate + Ubiquinone-8 => Orotate + Ubiquinol-8  (cytosol)
   Genes: 1274524.3.peg.2432 or 1274524.3.peg.2433

6. Orotidine-5-phosphate pyrophosphate phosphoribosyltransferase (OROTPT)
   Orotate + 5-Phospho-alpha-D-ribose 1-diphosphate => Orotidine 5-phosphate + Diphosphate  (cytosol)
   Genes: 1274524.3.peg.2430

7. Orotidine-5-Phosphate Decarboxylase (OMPDC), EC 4.1.1.23
   proton + Orotidine 5-phosphate => carbon dioxide + UMP  (cytosol)
   Genes: 1274524.3.peg.2431

8. dihydroorotic acid (menaquinone-8) (DHORD5)
   (S)-dihydroorotate + Menaquinone 8 => Menaquinol 8 + Orotate  (cytosol)
   Genes: 1274524.3.peg.2432 or 1274524.3.peg.2433

9. thymidine kinase GTPThymidine (TMDK2)
   GTP + Thymidine => dTMP + GDP + proton  (cytosol)

10. Uridine Kinase (ATP:Uridine) (URIK1), EC 2.7.1.213, 2.7.1.48
   ATP + Uridine => ADP + proton + UMP  (cytosol)
   Genes: g.31657.CDS.2782

11. cytidine kinase (dCTP:Cytidine) (URIK10)
   Cytidine + dCTP => CMP + dCDP + proton  (cytosol)
   Genes: g.31657.CDS.2782

12. cytidine kinase (dUTP:Cytidine) (URIK11)
   Cytidine + dUTP => CMP + dUDP + proton  (cytosol)
   Genes: g.31657.CDS.2782

13. cytidine kinase (dATP:Cytidine) (URIK12)
   Cytidine + dATP => CMP + dADP + proton  (cytosol)
   Genes: g.31657.CDS.2782

14. cytidine kinase (dGTP:Cytidine) (URIK13)
   Cytidine + dGTP => CMP + dGDP + proton  (cytosol)
   Genes: g.31657.CDS.2782

15. cytidine kinase (dTTP:Cytidine) (URIK14)
   Cytidine + dTTP => CMP + dTDP + proton  (cytosol)
   Genes: g.31657.CDS.2782

16. uridine kinase (GTP:Uridine) (URIK2), EC 2.7.1.48
   GTP + Uridine => GDP + proton + UMP  (cytosol)
   Genes: g.31657.CDS.2782

17. Urik3 (URIK3), EC 2.7.1.48
   ITP(3-) + Uridine => proton + IDP(3-) + UMP  (cytosol)
   Genes: g.31657.CDS.2782

18. uridine kinase (UTP:Uridine) (URIK4)
   Uridine + UTP => proton + UDP + UMP  (cytosol)
   Genes: g.31657.CDS.2782

19. uridine kinase (dCTP:Uridine) (URIK5)
   dCTP + Uridine => dCDP + proton + UMP  (cytosol)
   Genes: g.31657.CDS.2782

20. uridine kinase (dUTP:Uridine) (URIK6)
   dUTP + Uridine => dUDP + proton + UMP  (cytosol)
   Genes: g.31657.CDS.2782

21. uridine kinase (dATP:Uridine) (URIK7)
   dATP + Uridine => dADP + proton + UMP  (cytosol)
   Genes: g.31657.CDS.2782

22. uridine kinase (dGTP:Uridine) (URIK8)
   dGTP + Uridine => dGDP + proton + UMP  (cytosol)
   Genes: g.31657.CDS.2782

23. uridine kinase (dTTP:Uridine) (URIK9)
   dTTP + Uridine => dTDP + proton + UMP  (cytosol)
   Genes: g.31657.CDS.2782

24. yUMP synthetase (YUMPS)
   alpha-D-Ribose 5-phosphate + uracil <=> Water + Pseudouridine 5-phosphate  (cytosol)
   Genes: (g.31657.CDS.1957 and g.31657.CDS.4656) or (g.31657.CDS.663 and unknown genes and g.31657.CDS.252 and g.31657.CDS.2395 and unknown gene)

Genes: 1274524.3.peg.2437, 1274524.3.peg.2434, 1274524.3.peg.2435, 1274524.3.peg.862, 1274524.3.peg.863, 1274524.3.peg.3773, 1274524.3.peg.2432, 1274524.3.peg.2433, 1274524.3.peg.2436, 1274524.3.peg.2431, 1274524.3.peg.2430, g.31657.CDS.2782, g.31657.CDS.1957, g.31657.CDS.4656, g.31657.CDS.663, g.31657.CDS.252, g.31657.CDS.2395